A KEGG organism pathway
Organism: Cynara cardunculus var. scolymus (artichoke) (Eukaryotes > Plants > Eudicots > Daisy family) (part 1 of 2)
Derived from the reference map by orthology, which does not show that the pathway is active here.

Reaction sequence 1
(1) L-Glutamate => L-Glutamyl-tRNA(Glu). tRNA(Glu) + L-Glutamate + ATP <=> L-Glutamyl-tRNA(Glu) + Diphosphate + AMP (R05578, EC 6.1.1.17). Catalysed by glutamyl-tRNA synthetase: LOC112501939 (112501939), LOC112514375 (112514375).
(2) L-Glutamyl-tRNA(Glu) => (S)-4-Amino-5-oxopentanoate. L-Glutamyl-tRNA(Glu) + NADPH + H+ <=> (S)-4-Amino-5-oxopentanoate + tRNA(Glu) + NADP+ (R04109, EC 1.2.1.70). Catalysed by glutamyl-tRNA reductase: LOC112514638 (112514638), LOC112516939 (112516939).
(3) (S)-4-Amino-5-oxopentanoate => 5-Aminolevulinate. 5-Aminolevulinate <=> (S)-4-Amino-5-oxopentanoate (R02272, EC 5.4.3.8). Catalysed by glutamate-1-semialdehyde 2,1-aminomutase: 112511287.
(4) 5-Aminolevulinate => Porphobilinogen. 2 5-Aminolevulinate <=> Porphobilinogen + 2 H2O (R00036, EC 4.2.1.24). Catalysed by porphobilinogen synthase: 112524518.
(5) Porphobilinogen => Hydroxymethylbilane. 4 Porphobilinogen + H2O <=> Hydroxymethylbilane + 4 Ammonia (R00084, EC 2.5.1.61). Catalysed by hydroxymethylbilane synthase: 112506619.
(6) Hydroxymethylbilane => Uroporphyrinogen III. Hydroxymethylbilane <=> Uroporphyrinogen III + H2O (R03165, EC 4.2.1.75). Catalysed by uroporphyrinogen-III synthase: 112508884.
(7) Uroporphyrinogen III => Coproporphyrinogen III. Uroporphyrinogen III <=> Coproporphyrinogen III + 4 CO2 (R03197, EC 4.1.1.37). Catalysed by uroporphyrinogen decarboxylase: 112508017, 112515849.
(8) Coproporphyrinogen III => Protoporphyrinogen IX. Coproporphyrinogen III + Oxygen <=> Protoporphyrinogen IX + 2 CO2 + 2 H2O (R03220, EC 1.3.3.3). Catalysed by coproporphyrinogen III oxidase: 112499714.
(9) Protoporphyrinogen IX => Protoporphyrin. Protoporphyrinogen IX + 3 Oxygen <=> Protoporphyrin + 3 Hydrogen peroxide (R03222, EC 1.3.3.4). Catalysed by protoporphyrinogen/coproporphyrinogen III oxidase: 112515963, 112518239.
(10) Protoporphyrin => Heme. Protoporphyrin + Fe2+ <=> Heme + 2 H+ (R00310, EC 4.98.1.1). Catalysed by protoporphyrin/coproporphyrin ferrochelatase: 112511573, 112512928, 112529142.

Reaction sequence 2 (genes listed for only part of it)
(1) Chorismate <=> Isochorismate (R01717, EC 5.4.4.2). Catalysed by menaquinone-specific isochorismate synthase: LOC112511824 (112511824); isochorismate synthase / 2-succinyl-5-enolpyruvyl-6-hydroxy-3-cyclohexene-1-carboxylate synthase / 2-succinyl-6-hydroxy-2,4-cyclohexadiene-1-carboxylate synthase / o-succinylbenzoate synthase: 112523262.
(2) Isochorismate => 2-Succinyl-5-enolpyruvyl-6-hydroxy-3-cyclohexene-1-carboxylate. Isochorismate + 2-Oxoglutarate <=> 2-Succinyl-5-enolpyruvyl-6-hydroxy-3-cyclohexene-1-carboxylate + CO2 (R08165, EC 2.2.1.9). Catalysed by isochorismate synthase / 2-succinyl-5-enolpyruvyl-6-hydroxy-3-cyclohexene-1-carboxylate synthase / 2-succinyl-6-hydroxy-2,4-cyclohexadiene-1-carboxylate synthase / o-succinylbenzoate synthase: 112523262.
(3) 2-Succinyl-5-enolpyruvyl-6-hydroxy-3-cyclohexene-1-carboxylate => (1R,6R)-6-Hydroxy-2-succinylcyclohexa-2,4-diene-1-carboxylate. 2-Succinyl-5-enolpyruvyl-6-hydroxy-3-cyclohexene-1-carboxylate <=> (1R,6R)-6-Hydroxy-2-succinylcyclohexa-2,4-diene-1-carboxylate + Pyruvate (R08166, EC 4.2.99.20). Catalysed by isochorismate synthase / 2-succinyl-5-enolpyruvyl-6-hydroxy-3-cyclohexene-1-carboxylate synthase / 2-succinyl-6-hydroxy-2,4-cyclohexadiene-1-carboxylate synthase / o-succinylbenzoate synthase: 112523262.
(4) (1R,6R)-6-Hydroxy-2-succinylcyclohexa-2,4-diene-1-carboxylate => 2-Succinylbenzoate. 2-Succinylbenzoate + H2O <=> (1R,6R)-6-Hydroxy-2-succinylcyclohexa-2,4-diene-1-carboxylate (R04031, EC 4.2.1.113). Catalysed by isochorismate synthase / 2-succinyl-5-enolpyruvyl-6-hydroxy-3-cyclohexene-1-carboxylate synthase / 2-succinyl-6-hydroxy-2,4-cyclohexadiene-1-carboxylate synthase / o-succinylbenzoate synthase: 112523262.
(5) 2-Succinylbenzoate => 2-Succinylbenzoyl-CoA. ATP + 2-Succinylbenzoate + CoA <=> AMP + Diphosphate + 2-Succinylbenzoyl-CoA (R04030, EC 6.2.1.26). Catalysed by o-succinylbenzoate---CoA ligase: 112526515.
(6) 2-Succinylbenzoyl-CoA => 1,4-Dihydroxy-2-naphthoyl-CoA. 2-Succinylbenzoyl-CoA <=> 1,4-Dihydroxy-2-naphthoyl-CoA + H2O (R07263, EC 4.1.3.36). Catalysed by naphthoate synthase: 112525494.
(7) 1,4-Dihydroxy-2-naphthoyl-CoA => 1,4-Dihydroxy-2-naphthoate. 1,4-Dihydroxy-2-naphthoyl-CoA + H2O <=> 1,4-Dihydroxy-2-naphthoate + CoA (R07262, EC 3.1.2.28). Catalysed by 1,4-dihydroxy-2-naphthoyl-CoA hydrolase: 112527779.
(8) 1,4-Dihydroxy-2-naphthoate => 2-Carboxy-1,4-naphthoquinone. Reaction R12254. No gene is listed for this step.
(9) 2-Carboxy-1,4-naphthoquinone + Phytyl diphosphate => 2-Phytyl-1,4-naphthoquinone. Phytyl diphosphate + 2-Carboxy-1,4-naphthoquinone <=> 2-Phytyl-1,4-naphthoquinone + Diphosphate + CO2 (R12255, EC 2.5.1.130). Catalysed by 2-carboxy-1,4-naphthoquinone phytyltransferase: 112516996.
(10) 2-Phytyl-1,4-naphthoquinone => Demethylphylloquinol. 2-Phytyl-1,4-naphthoquinone + NADPH + H+ <=> Demethylphylloquinol + NADP+ (R11061, EC 1.6.5.12). Catalysed by demethylphylloquinone reductase: LOC112519684 (112519684).
(11) Demethylphylloquinol => Phylloquinol. Demethylphylloquinol + S-Adenosyl-L-methionine <=> Phylloquinol + S-Adenosyl-L-homocysteine (R04994, EC 2.1.1.329). Catalysed by demethylphylloquinol methyltransferase: 112524684.

Reaction sequence 3
(1) GTP => 2,5-Diamino-6-(5-phospho-D-ribosylamino)pyrimidin-4(3H)-one. GTP + 4 H2O <=> Formate + 2,5-Diamino-6-(5-phospho-D-ribosylamino)pyrimidin-4(3H)-one + 2 Orthophosphate (R00425, EC 3.5.4.25). Catalysed by 3,4-dihydroxy 2-butanone 4-phosphate synthase / GTP cyclohydrolase II: LOC112501005 (112501005), LOC112513104 (112513104), LOC112517205 (112517205).
(2) 2,5-Diamino-6-(5-phospho-D-ribosylamino)pyrimidin-4(3H)-one => 5-Amino-6-(5'-phosphoribosylamino)uracil. 2,5-Diamino-6-(5-phospho-D-ribosylamino)pyrimidin-4(3H)-one + H2O <=> 5-Amino-6-(5'-phosphoribosylamino)uracil + Ammonia (R03459, EC 3.5.4.26). Catalysed by diaminohydroxyphosphoribosylaminopyrimidine deaminase / 5-amino-6-(5-phosphoribosylamino)uracil reductase: 112501565, 112501566, 112523031.
(3) 5-Amino-6-(5'-phosphoribosylamino)uracil => 5-Amino-6-(5'-phospho-D-ribitylamino)uracil. 5-Amino-6-(5'-phospho-D-ribitylamino)uracil + NADP+ <=> 5-Amino-6-(5'-phosphoribosylamino)uracil + NADPH + H+ (R03458, EC 1.1.1.193). Catalysed by diaminohydroxyphosphoribosylaminopyrimidine deaminase / 5-amino-6-(5-phosphoribosylamino)uracil reductase: 112501565, 112501566, 112523031.
(4) 5-Amino-6-(5'-phospho-D-ribitylamino)uracil => 5-Amino-6-(1-D-ribitylamino)uracil. 5-Amino-6-(5'-phospho-D-ribitylamino)uracil + H2O <=> 5-Amino-6-(1-D-ribitylamino)uracil + Orthophosphate (R07280, EC 3.1.3.104). Catalysed by FMN hydrolase / 5-amino-6-(5-phospho-D-ribitylamino)uracil phosphatase: 112509648; 5-amino-6-(5-phospho-D-ribitylamino)uracil phosphatase: 112522197, 112528692.
(5) New starting compound: D-Ribulose 5-phosphate => L-3,4-Dihydroxybutan-2-one 4-phosphate. D-Ribulose 5-phosphate <=> L-3,4-Dihydroxybutan-2-one 4-phosphate + Formate (R07281, EC 4.1.99.12). Catalysed by 3,4-dihydroxy 2-butanone 4-phosphate synthase / GTP cyclohydrolase II: LOC112501005, LOC112513104, LOC112517205.
(6) 5-Amino-6-(1-D-ribitylamino)uracil + L-3,4-Dihydroxybutan-2-one 4-phosphate => 6,7-Dimethyl-8-(D-ribityl)lumazine. 5-Amino-6-(1-D-ribitylamino)uracil + L-3,4-Dihydroxybutan-2-one 4-phosphate <=> 6,7-Dimethyl-8-(D-ribityl)lumazine + 2 H2O + Orthophosphate (R04457, EC 2.5.1.78). Catalysed by 6,7-dimethyl-8-ribityllumazine synthase: 112525470.
(7) 6,7-Dimethyl-8-(D-ribityl)lumazine => Riboflavin. 2 6,7-Dimethyl-8-(D-ribityl)lumazine <=> Riboflavin + 5-Amino-6-(1-D-ribitylamino)uracil (R00066, EC 2.5.1.9). Catalysed by riboflavin synthase: LOC112519305 (112519305), LOC112528002 (112528002).
(8) Riboflavin => FMN. ATP + Riboflavin <=> ADP + FMN (R00549, EC 2.7.1.26). Catalysed by riboflavin kinase / FMN hydrolase: 112525302, 112525791, 112527010.
(9) FMN => FAD. ATP + FMN <=> Diphosphate + FAD (R00161, EC 2.7.7.2). Catalysed by FAD synthetase: 112500718.

Reaction sequence 4
(1) D-Fructose 6-phosphate => D-Mannose 6-phosphate. D-Mannose 6-phosphate <=> D-Fructose 6-phosphate (R00772, EC 5.3.1.8). Catalysed by mannose-6-phosphate isomerase: 112503987, 112519161, 112524950.
(2) D-Mannose 6-phosphate <=> D-Mannose 1-phosphate (R01818, EC 5.4.2.8). Catalysed by phosphomannomutase: 112526513.
(3) D-Mannose 1-phosphate => GDP-mannose. GTP + D-Mannose 1-phosphate <=> Diphosphate + GDP-mannose (R00885, EC 2.7.7.13). Catalysed by mannose-1-phosphate guanylyltransferase: 112508848, 112510089, 112515753, 112525229.
(4) GDP-mannose <=> GDP-L-galactose (R00889, EC 5.1.3.18). Catalysed by GDP-D-mannose 3', 5'-epimerase: 112529231.
(5) GDP-L-galactose => beta-L-Galactose 1-phosphate. GDP-L-galactose + D-Mannose 1-phosphate <=> beta-L-Galactose 1-phosphate + GDP-mannose (R07678, EC 2.7.7.69). Catalysed by GDP-L-galactose phosphorylase: 112506506, 112514441.
(6) beta-L-Galactose 1-phosphate => L-Galactose. beta-L-Galactose 1-phosphate + H2O <=> L-Galactose + Orthophosphate (R07674, EC 3.1.3.93). Catalysed by inositol-phosphate phosphatase / L-galactose 1-phosphate phosphatase: LOC112522603 (112522603).
(7) L-Galactose => L-Galactono-1,4-lactone. L-Galactose + NAD+ <=> L-Galactono-1,4-lactone + NADH + H+ (R07675, EC 1.1.1.316). Catalysed by L-galactose dehydrogenase: 112500306.
(8) L-Galactono-1,4-lactone => Ascorbate. L-Galactono-1,4-lactone + 2 Ferricytochrome c <=> Ascorbate + 2 Ferrocytochrome c + 2 H+ (R00640, EC 1.3.2.3). Catalysed by L-galactono-1,4-lactone dehydrogenase: 112512576.

Reaction sequence 5 (genes listed for only part of it)
(1) GTP => Formamidopyrimidine nucleoside triphosphate. GTP + H2O <=> Formamidopyrimidine nucleoside triphosphate (R00428, EC 3.5.4.16). Catalysed by GTP cyclohydrolase IA: 112512515, 112518725.
(2) Formamidopyrimidine nucleoside triphosphate => 2,5-Diaminopyrimidine nucleoside triphosphate. Formamidopyrimidine nucleoside triphosphate + H2O <=> 2,5-Diaminopyrimidine nucleoside triphosphate + Formate (R05046, EC 3.5.4.16). Catalysed by GTP cyclohydrolase IA: 112512515, 112518725.
(3) 2,5-Diaminopyrimidine nucleoside triphosphate <=> 2,5-Diamino-6-(5'-triphosphoryl-3',4'-trihydroxy-2'-oxopentyl)-amino-4-oxopyrimidine (R05048, EC 3.5.4.16). Catalysed by GTP cyclohydrolase IA: 112512515, 112518725.
(4) 2,5-Diamino-6-(5'-triphosphoryl-3',4'-trihydroxy-2'-oxopentyl)-amino-4-oxopyrimidine => 7,8-Dihydroneopterin 3'-triphosphate. 7,8-Dihydroneopterin 3'-triphosphate + H2O <=> 2,5-Diamino-6-(5'-triphosphoryl-3',4'-trihydroxy-2'-oxopentyl)-amino-4-oxopyrimidine (R04639, EC 3.5.4.16). Catalysed by GTP cyclohydrolase IA: 112512515, 112518725.
(5) 7,8-Dihydroneopterin 3'-triphosphate => Dihydroneopterin phosphate. Reaction R04638. No gene is listed for this step.
(6) Dihydroneopterin phosphate => 7,8-Dihydroneopterin. Reaction R04621. No gene is listed for this step.
Alternative to steps 5-6: 7,8-Dihydroneopterin 3'-triphosphate => 7,8-Dihydroneopterin. 7,8-Dihydroneopterin 3'-triphosphate + 3 H2O <=> 7,8-Dihydroneopterin + 3 Orthophosphate (R04620, EC 3.1.3.1). Catalysed by alkaline phosphatase D: 112525467.
(7) 7,8-Dihydroneopterin => 6-(Hydroxymethyl)-7,8-dihydropterin. 7,8-Dihydroneopterin <=> Glycolaldehyde + 6-(Hydroxymethyl)-7,8-dihydropterin (R03504, EC 4.1.2.25). Catalysed by 7,8-dihydroneopterin aldolase/epimerase/oxygenase: 112521203.
(8) 6-(Hydroxymethyl)-7,8-dihydropterin => 6-Hydroxymethyl-7,8-dihydropterin diphosphate. ATP + 6-(Hydroxymethyl)-7,8-dihydropterin <=> AMP + 6-Hydroxymethyl-7,8-dihydropterin diphosphate (R03503, EC 2.7.6.3). Catalysed by 2-amino-4-hydroxy-6-hydroxymethyldihydropteridine diphosphokinase / dihydropteroate synthase: 112527889.
(9) From the product of step 7: 6-(Hydroxymethyl)-7,8-dihydropterin => Dihydropteroate. 6-(Hydroxymethyl)-7,8-dihydropterin + 4-Aminobenzoate <=> Dihydropteroate + H2O (R03066, EC 2.5.1.15). Catalysed by 2-amino-4-hydroxy-6-hydroxymethyldihydropteridine diphosphokinase / dihydropteroate synthase: 112527889.
(10) From the product of step 8: 6-Hydroxymethyl-7,8-dihydropterin diphosphate => Dihydropteroate. 6-Hydroxymethyl-7,8-dihydropterin diphosphate + 4-Aminobenzoate <=> Diphosphate + Dihydropteroate (R03067, EC 2.5.1.15). Catalysed by 2-amino-4-hydroxy-6-hydroxymethyldihydropteridine diphosphokinase / dihydropteroate synthase: 112527889.
(11) Dihydropteroate => Dihydrofolate. ATP + Dihydropteroate + L-Glutamate <=> ADP + Orthophosphate + Dihydrofolate (R02237, EC 6.3.2.12, 6.3.2.17). Catalysed by folylpolyglutamate synthase: 112514304, 112517670; dihydrofolate synthase: 112525652.
(12) Dihydrofolate <=> Tetrahydrofolate. Tetrahydrofolate + NAD+ <=> Dihydrofolate + NADH + H+ (R00936, EC 1.5.1.3). Catalysed by dihydrofolate reductase / thymidylate synthase: 112500613, 112516607. Alternatively: Tetrahydrofolate + NADP+ <=> Dihydrofolate + NADPH + H+ (R00939, EC 1.5.1.3). Catalysed by dihydrofolate reductase / thymidylate synthase: 112500613, 112516607.

Reaction sequence 6 (genes listed for only part of it)
(1) Glycine + NAD+ => ADP-5-ethyl-4-methylthiazole-2-carboxylate. NAD+ + Glycine + [Protein]-L-cysteine <=> ADP-5-ethyl-4-methylthiazole-2-carboxylate + Nicotinamide + [Protein]-dehydroalanine + 3 H2O (R10685, EC 2.4.2.60). Catalysed by cysteine-dependent adenosine diphosphate thiazole synthase: LOC112507403 (112507403), LOC112514948 (112514948).
(2) ADP-5-ethyl-4-methylthiazole-2-carboxylate => 2-(2-Carboxy-4-methylthiazol-5-yl)ethyl phosphate. Reaction R10711. No gene is listed for this step.
(3) New starting compound: Aminoimidazole ribotide => 4-Amino-2-methyl-5-(phosphooxymethyl)pyrimidine. Aminoimidazole ribotide + S-Adenosyl-L-methionine <=> 4-Amino-2-methyl-5-(phosphooxymethyl)pyrimidine + 5'-Deoxyadenosine + L-Methionine + Formate + CO (R03472, EC 4.1.99.17). Catalysed by phosphomethylpyrimidine synthase: 112512594.
(4) 4-Amino-2-methyl-5-(phosphooxymethyl)pyrimidine => 4-Amino-5-hydroxymethyl-2-methylpyrimidine diphosphate. ATP + 4-Amino-2-methyl-5-(phosphooxymethyl)pyrimidine <=> ADP + 4-Amino-5-hydroxymethyl-2-methylpyrimidine diphosphate (R04509, EC 2.7.4.7). Catalysed by hydroxymethylpyrimidine kinase / phosphomethylpyrimidine kinase / thiamine-phosphate diphosphorylase: 112506984, 112516125.
(5) 4-Amino-5-hydroxymethyl-2-methylpyrimidine diphosphate + 2-(2-Carboxy-4-methylthiazol-5-yl)ethyl phosphate => Thiamin monophosphate. 4-Amino-5-hydroxymethyl-2-methylpyrimidine diphosphate + 2-(2-Carboxy-4-methylthiazol-5-yl)ethyl phosphate <=> Thiamin monophosphate + Diphosphate + CO2 (R10712, EC 2.5.1.3). Catalysed by hydroxymethylpyrimidine kinase / phosphomethylpyrimidine kinase / thiamine-phosphate diphosphorylase: 112506984, 112516125.
(6) Thiamin monophosphate => Thiamine. Thiamin monophosphate + H2O <=> Thiamine + Orthophosphate (R02135, EC 3.1.3.100). Catalysed by thiamine phosphate phosphatase / amino-HMP aminohydrolase: LOC112517667 (112517667), LOC112523034 (112523034), LOC112525804 (112525804).
(7) Thiamine => Thiamin diphosphate. ATP + Thiamine <=> AMP + Thiamin diphosphate (R00619, EC 2.7.6.2). Catalysed by thiamine pyrophosphokinase: 112518062.

Reaction sequence 7
(1) UMP <=> UDP. ATP + UMP <=> ADP + UDP (R00158, EC 2.7.4.14, 2.7.4.22). Catalysed by uridylate kinase: 112515936; UMP-CMP kinase: 112501087, 112519546, 112522723.
(2) UDP <=> UTP. ATP + UDP <=> ADP + UTP (R00156, EC 2.7.4.6). Catalysed by nucleoside-diphosphate kinase: 112508887, 112519757, 112527464.
(3) UTP => CTP. ATP + UTP + Ammonia <=> ADP + Orthophosphate + CTP (R00571, EC 6.3.4.2). Catalysed by CTP synthase: 112510788, 112512038, 112512518. Alternatively: ATP + UTP + L-Glutamine + H2O <=> ADP + Orthophosphate + CTP + L-Glutamate (R00573, EC 6.3.4.2). Catalysed by CTP synthase: 112510788, 112512038, 112512518.
(4) CTP <=> CDP. ATP + CDP <=> ADP + CTP (R00570, EC 2.7.4.6). Catalysed by nucleoside-diphosphate kinase: 112508887, 112519757, 112527464.

Reaction sequence 8
(1) L-Aspartate => Iminoaspartate. L-Aspartate + Oxygen <=> Iminoaspartate + Hydrogen peroxide (R00481, EC 1.4.3.16). Catalysed by L-aspartate oxidase: 112512001.
(2) Iminoaspartate => Quinolinate. Quinolinate + 2 H2O + Orthophosphate <=> Iminoaspartate + Glycerone phosphate (R04292, EC 2.5.1.72). Catalysed by quinolinate synthase: 112510068.
(3) Quinolinate => Nicotinate D-ribonucleotide. Nicotinate D-ribonucleotide + Diphosphate + CO2 <=> Quinolinate + 5-Phospho-alpha-D-ribose 1-diphosphate (R03348, EC 2.4.2.19). Catalysed by nicotinate-nucleotide pyrophosphorylase (carboxylating): 112527301.
(4) Nicotinate D-ribonucleotide => Deamino-NAD+. ATP + Nicotinate D-ribonucleotide <=> Diphosphate + Deamino-NAD+ (R03005, EC 2.7.7.1, 2.7.7.18). Catalysed by nicotinamide mononucleotide adenylyltransferase: 112500703.
(5) Deamino-NAD+ => NAD+. ATP + Deamino-NAD+ + L-Glutamine + H2O <=> AMP + Diphosphate + NAD+ + L-Glutamate (R00257, EC 6.3.5.1). Catalysed by NAD+ synthase (glutamine-hydrolysing): LOC112528754 (112528754).

Reaction sequence 9
(1) Pantothenate => D-4'-Phosphopantothenate. ATP + Pantothenate <=> ADP + D-4'-Phosphopantothenate (R03018, EC 2.7.1.33). Catalysed by type II pantothenate kinase: 112525344.
(2) D-4'-Phosphopantothenate => (R)-4'-Phosphopantothenoyl-L-cysteine. ATP + D-4'-Phosphopantothenate + L-Cysteine <=> AMP + Diphosphate + (R)-4'-Phosphopantothenoyl-L-cysteine (R04230, EC 6.3.2.51). Catalysed by phosphopantothenate---cysteine ligase (ATP): 112511116, 112514381.
(3) (R)-4'-Phosphopantothenoyl-L-cysteine => Pantetheine 4'-phosphate. (R)-4'-Phosphopantothenoyl-L-cysteine <=> Pantetheine 4'-phosphate + CO2 (R03269, EC 4.1.1.36). Catalysed by phosphopantothenoylcysteine decarboxylase: LOC112510747 (112510747), LOC112514476 (112514476).
(4) Pantetheine 4'-phosphate => Dephospho-CoA. ATP + Pantetheine 4'-phosphate <=> Diphosphate + Dephospho-CoA (R03035, EC 2.7.7.3). Catalysed by pantetheine-phosphate adenylyltransferase: LOC112500997 (112500997), LOC112515381 (112515381).
(5) Dephospho-CoA => CoA. ATP + Dephospho-CoA <=> ADP + CoA (R00130, EC 2.7.1.24). Catalysed by dephospho-CoA kinase: 112506734.

Reaction sequence 10
(1) Pimeloyl-[acyl-carrier protein] => 8-Amino-7-oxononanoate. Pimeloyl-[acyl-carrier protein] + L-Alanine <=> 8-Amino-7-oxononanoate + Acyl-carrier protein + CO2 (R10124, EC 2.3.1.47). Catalysed by 8-amino-7-oxononanoate synthase: 112522995.
(2) New starting compound: Pimeloyl-CoA => 8-Amino-7-oxononanoate. Pimeloyl-CoA + L-Alanine <=> 8-Amino-7-oxononanoate + CoA + CO2 (R03210, EC 2.3.1.47). Catalysed by 8-amino-7-oxononanoate synthase: 112522995.
(3) 8-Amino-7-oxononanoate => 7,8-Diaminononanoate. S-Adenosyl-L-methionine + 8-Amino-7-oxononanoate <=> S-Adenosyl-4-methylthio-2-oxobutanoate + 7,8-Diaminononanoate (R03231, EC 2.6.1.62). Catalysed by bifunctional dethiobiotin synthetase / spermidine---8-amino-7-oxononanoate transaminase: 112500106.
(4) 7,8-Diaminononanoate => Dethiobiotin. ATP + 7,8-Diaminononanoate + CO2 <=> ADP + Orthophosphate + Dethiobiotin (R03182, EC 6.3.3.3). Catalysed by bifunctional dethiobiotin synthetase / spermidine---8-amino-7-oxononanoate transaminase: 112500106.
(5) Dethiobiotin => Biotin. Dethiobiotin + Sulfur donor + 2 S-Adenosyl-L-methionine + 2 e- + 2 H+ <=> Biotin + 2 L-Methionine + 2 5'-Deoxyadenosine (R01078, EC 2.8.1.6). Catalysed by biotin synthase: 112526328.

Reaction sequence 11
(1) GTP => (8S)-3',8-Cyclo-7,8-dihydroguanosine 5'-triphosphate. GTP + S-Adenosyl-L-methionine + Reduced acceptor <=> (8S)-3',8-Cyclo-7,8-dihydroguanosine 5'-triphosphate + 5'-Deoxyadenosine + L-Methionine + Acceptor (R09394, EC 4.1.99.22). Catalysed by GTP 3',8-cyclase: 112503092.
(2) (8S)-3',8-Cyclo-7,8-dihydroguanosine 5'-triphosphate => Precursor Z. (8S)-3',8-Cyclo-7,8-dihydroguanosine 5'-triphosphate + H2O <=> Precursor Z + Diphosphate (R11372, EC 4.6.1.17). Catalysed by cyclic pyranopterin monophosphate synthase: 112526728.
(3) Precursor Z => Molybdopterin. Precursor Z + 2 Thiocarboxy-[sulfur-carrier protein] <=> Molybdopterin + 2 Sulfur-carrier protein (R09395, EC 2.8.1.12). Catalysed by molybdopterin synthase catalytic subunit: 112525647.
(4) Molybdopterin => Adenylated molybdopterin. ATP + Molybdopterin <=> Diphosphate + Adenylated molybdopterin (R09726, EC 2.7.7.75). Catalysed by gephyrin: 112505318.
(5) Adenylated molybdopterin => Molybdoenzyme molybdenum cofactor. Adenylated molybdopterin + Molybdate <=> Molybdoenzyme molybdenum cofactor + AMP + H2O (R09735, EC 2.10.1.1). Catalysed by gephyrin: 112505318.

Reaction sequence 12
(1) IMP => N6-(1,2-Dicarboxyethyl)-AMP. GTP + IMP + L-Aspartate <=> GDP + Orthophosphate + N6-(1,2-Dicarboxyethyl)-AMP (R01135, EC 6.3.4.4). Catalysed by adenylosuccinate synthase: LOC112504571 (112504571), LOC112518039 (112518039).
(2) N6-(1,2-Dicarboxyethyl)-AMP => AMP. N6-(1,2-Dicarboxyethyl)-AMP <=> Fumarate + AMP (R01083, EC 4.3.2.2). Catalysed by adenylosuccinate lyase: 112520306.
(3) AMP => ADP. ATP + AMP <=> 2 ADP (R00127, EC 2.7.4.3). Catalysed by adenylate kinase: 112503830, 112508499, 112514376, 112515965, 112517166, 112521973, 112524491, 112527687, 112528674; adenylate kinase: 112510258.
(4) ADP => ATP. ATP + NDP <=> ADP + Nucleoside triphosphate (R00331, EC 2.7.4.6). Catalysed by nucleoside-diphosphate kinase: 112508887, 112519757, 112527464.

Reaction sequence 13
(1) Octanoyl-[acp] => [Lipoyl-carrier protein E2]-N6-octanoyl-L-lysine. Octanoyl-[acp] + Lipoyl-carrier protein E2 <=> [Lipoyl-carrier protein E2]-N6-octanoyl-L-lysine + Acyl-carrier protein (R12427, EC 2.3.1.181). Catalysed by lipoyl(octanoyl) transferase: 112509775.
(2) [Lipoyl-carrier protein E2]-N6-octanoyl-L-lysine => Enzyme N6-(dihydrolipoyl)lysine. [Lipoyl-carrier protein E2]-N6-octanoyl-L-lysine + [Fe-S] cluster scaffold protein carrying a [4Fe-4S]2+ cluster + 2 S-Adenosyl-L-methionine + 2 Reduced [2Fe-2S] ferredoxin + 8 H+ <=> Enzyme N6-(dihydrolipoyl)lysine + [Fe-S] cluster scaffold protein + 2 Hydrogen sulfide + 4 Fe2+ + 2 L-Methionine + 2 5'-Deoxyadenosine + 2 Oxidized [2Fe-2S] ferredoxin (R12423, EC 2.8.1.8). Catalysed by lipoyl synthase: 112506714, 112522545.
(3) From the substrate of step 1: Octanoyl-[acp] => [Glycine cleavage system H]-N6-octanoyl-L-lysine. Octanoyl-[acp] + Glycine cleavage system H <=> [Glycine cleavage system H]-N6-octanoyl-L-lysine + Acyl-carrier protein (R12428, EC 2.3.1.181). Catalysed by lipoyl(octanoyl) transferase: 112509775; lipoyl(octanoyl) transferase 2: 112519417.
(4) [Glycine cleavage system H]-N6-octanoyl-L-lysine => Dihydrolipoylprotein. [Glycine cleavage system H]-N6-octanoyl-L-lysine + [Fe-S] cluster scaffold protein carrying a [4Fe-4S]2+ cluster + 2 S-Adenosyl-L-methionine + 2 Reduced [2Fe-2S] ferredoxin + 8 H+ <=> Dihydrolipoylprotein + [Fe-S] cluster scaffold protein + 2 Hydrogen sulfide + 4 Fe2+ + 2 L-Methionine + 2 5'-Deoxyadenosine + 2 Oxidized [2Fe-2S] ferredoxin (R12424, EC 2.8.1.8). Catalysed by lipoyl synthase: 112506714, 112522545.

Name of this pathway: Biosynthesis of cofactors - Cynara cardunculus var. scolymus (artichoke)
KEGG pathway ccav01240
Class: Pathway map
